Cobalamin transport and metabolism - Rhodococcus sp. M8-50
KEGG pathway rhos04980
Organism: Rhodococcus sp. M8-50 (Prokaryotes > Bacteria > Actinomycetota > Rhodococcus)
Projected from a reference pathway through KEGG orthologs, so not all of it need apply to this organism.
Only part of this genome's gene assignments is listed here.
Class: Organismal Systems > Digestive system

Interactions and regulation (reference wiring, genes placed by orthology):
* Cobamide coenzyme activates mutA/scpA.
* Cobamide coenzyme binds meaB.
* meaB binds mutA/scpA.

Genes:
* metH (QWW67_03370): 5-methyltetrahydrofolate--homocysteine methyltransferase [K00548; EC 2.1.1.13]
* mutA (QWW67_03160): methylmalonyl-CoA mutase [K01847; EC 5.4.99.2]
* scpA (QWW67_03165): methylmalonyl-CoA mutase [K01847; EC 5.4.99.2]
* meaB (QWW67_03170): GTPase [K07588; EC 3.6.5.-]
